Enterobacter_aerogenes_KCTC_2190_SEED_model (auz107/DS_Lab): Sulfur metabolism
Organism: Klebsiella aerogenes KCTC 2190
4 reactions and 6 genes.
The model file names no subsystems; reactions are grouped by the subsystem or pathway that their identifiers have in BiGG, VMH, KEGG or MetaCyc, so a group may be only a fragment of its pathway.

1. thiosulfate:cyanide sulfurtranserase, EC 2.8.1.1
   H2S2O3 + HCN <=> Sulfite + Thiocyanate  (cytosol_0)
   Genes: kb|g.55.peg.218

2. hydrogen-sulfide:NADP+ oxidoreductase, EC 1.8.1.2
   3 NADP + 3 H2O + H2S <=> 4 H+ + Sulfite + 3 NADPH  (cytosol_0)
   Genes: kb|g.55.peg.3768 and kb|g.55.peg.3126

3. adenosine 3',5'-bisphosphate,sulfite:oxidized-thioredoxin oxidoreductase, EC 1.8.4.8
   3-phosphoadenylylsulfate + trdrd => trdox + Adenosine 3-5-bisphosphate + Sulfite  (cytosol_0)
   Genes: kb|g.55.peg.3879 and unknown gene

4. FMNH2-dependent monooxygenase (methanesulfonate), EC 1.14.14.34
   FMNH2 + methanesulfonate + O2 => H2O + Sulfite + Formaldehyde + FMN  (cytosol_0)
   Genes: kb|g.55.peg.2414 or kb|g.55.peg.2140